Cardiolipin Biosynthesis CL(i-14:0/i-14:0/i-12:0/i-20:0) (SMP0062414, PW063366)

Organism: Homo sapiens
Category: Disease

Summary:
Cardiolipin (CL) is an important component of the inner mitochondrial membrane where it constitutes about 20% of the total lipid composition. It is essential for the optimal function of numerous enzymes that are involved in mitochondrial energy metabolism. (Wikipedia) Cardiolipin biosynthesis occurs mainly in the mitochondria, but there also exists an alternative synthesis route for CDP-diacylglycerol that takes place in the endoplasmic reticulum. This second route may supplement this pathway. All membrane-localized enzymes are coloured dark green in the image. First, dihydroxyacetone phosphate (or glycerone phosphate) from glycolysis is used by the cytosolic enzyme glycerol-3-phosphate dehydrogenase [NAD(+)] to synthesize sn-glycerol 3-phosphate. Second, the mitochondrial outer membrane enzyme glycerol-3-phosphate acyltransferase esterifies an acyl-group to the sn-1 position of sn-glycerol 3-phosphate to form 1-acyl-sn-glycerol 3-phosphate (lysophosphatidic acid or LPA). Third, the enzyme 1-acyl-sn-glycerol-3-phosphate acyltransferase converts LPA into phosphatidic acid (PA or 1,2-diacyl-sn-glycerol 3-phosphate) by esterifying an acyl-group to the sn-2 position of the glycerol backbone. PA is then transferred to the inner mitochondrial membrane to continue cardiolipin synthesis. Fourth, magnesium-dependent phosphatidate cytidylyltransferase catalyzes the conversion of PA into CDP-diacylglycerol. Fifth, CDP-diacylglycerol--glycerol-3-phosphate 3-phosphatidyltransferase synthesizes phosphatidylglycerophosphate (PGP). Sixth, phosphatidylglycerophosphatase and protein-tyrosine phosphatase dephosphorylates PGP to form phosphatidylglycerol (PG). Last, cardiolipin synthase catalyzes the synthesis of cardiolipin by transferring a phosphatidyl group from a second CDP-diacylglycerol to PG. It requires a divalent metal cation cofactor. Newly synthesized cardiolipins undergo remodeling, a process carried out by the enzyme tafazzin. A mutated tafazzin gene disrupts this post-synthetic remodeling and causes Barth syndrome (BTHS), an X-linked human disease (PMID: 16973164). BTHS patients seem to lack acyl specificity and consequently, many potential cardiolipin species can exist (PMID: 16226238).

Proteins:
Phosphatidate cytidylyltransferase 2 (CDS2, O95674); Cardiolipin synthase (CRLS1, Q9UJA2); CDP-diacylglycerol--glycerol-3-phosphate 3-phosphatidyltransferase, mitochondrial (PGS1, Q32NB8); Glycerol-3-phosphate acyltransferase 1, mitochondrial (GPAM, Q9HCL2); Glycerol-3-phosphate dehydrogenase [NAD(+)], cytoplasmic (GPD1, P21695); Phosphatidylglycerophosphatase and protein-tyrosine phosphatase 1 (PTPMT1, Q8WUK0); 1-acyl-sn-glycerol-3-phosphate acyltransferase epsilon (AGPAT5, Q9NUQ2)

Metabolites:
CDP-DG(i-12:0/i-20:0); CDP-DG(i-14:0/i-14:0); CL(i-14:0/i-14:0/i-12:0/i-20:0); Coenzyme A; Cytidine monophosphate; Cytidine triphosphate; Dihydroxyacetone phosphate; Glycerol 3-phosphate; Hydrogen Ion; Isotetradecanoyl-CoA; LPA(i-14:0/0:0); NAD; NADH; PA(i-14:0/i-14:0); PG(i-14:0/i-14:0); PGP(i-14:0/i-14:0); Phosphate; Pyrophosphate; Water

Steps:
1. NADH + Dihydroxyacetone phosphate + Hydrogen Ion => NAD + Glycerol 3-phosphate; catalysed by Glycerol-3-phosphate dehydrogenase [NAD(+)], cytoplasmic (GPD1)
2. Isotetradecanoyl-CoA + Glycerol 3-phosphate => Coenzyme A + LPA(i-14:0/0:0); catalysed by Glycerol-3-phosphate acyltransferase 1, mitochondrial (GPAM)
3. LPA(i-14:0/0:0) + Isotetradecanoyl-CoA => Coenzyme A + PA(i-14:0/i-14:0); catalysed by 1-acyl-sn-glycerol-3-phosphate acyltransferase epsilon (AGPAT5)
4. PA(i-14:0/i-14:0) + Cytidine triphosphate => CDP-DG(i-14:0/i-14:0) + Pyrophosphate; catalysed by Phosphatidate cytidylyltransferase 2 (CDS2); EC 2.7.7.41
5. CDP-DG(i-14:0/i-14:0) + Glycerol 3-phosphate => Cytidine monophosphate + PGP(i-14:0/i-14:0); catalysed by CDP-diacylglycerol--glycerol-3-phosphate 3-phosphatidyltransferase, mitochondrial (PGS1); EC 2.7.8.5
6. PGP(i-14:0/i-14:0) + Water => PG(i-14:0/i-14:0) + Phosphate; catalysed by Phosphatidylglycerophosphatase and protein-tyrosine phosphatase 1 (PTPMT1)
7. PG(i-14:0/i-14:0) + CDP-DG(i-12:0/i-20:0) => Cytidine monophosphate + CL(i-14:0/i-14:0/i-12:0/i-20:0); catalysed by Cardiolipin synthase (CRLS1)

Linked pathways:
Glycolysis via Dihydroxyacetone phosphate

References:
PMID 16678169, PMID 21173190, PMID 22409430, PMID 18238778, PMID 16460752, PMID 24549054, PMID 7772607, PMID 14702039, PMID 17974005